A KEGG organism pathway
Organism: Geobacillus sp. 12AMOR1 (Prokaryotes > Bacteria > Bacilli > Geobacillus)
Projected from a reference pathway through KEGG orthologs, so not all of it need apply to this organism.

## Reaction sequence 1
1) L-Methionine => S-Adenosyl-L-methionine. Orthophosphate + Diphosphate + S-Adenosyl-L-methionine <=> ATP + L-Methionine + H2O (R00177, EC 2.5.1.6). Catalysed by S-adenosylmethionine synthetase: metK (GARCT_02877).
2) S-Adenosyl-L-methionine => S-Adenosylmethioninamine. S-Adenosyl-L-methionine + H+ <=> S-Adenosylmethioninamine + CO2 (R00178, EC 4.1.1.50). Catalysed by S-adenosylmethionine decarboxylase: speD (GARCT_01403), speH (GARCT_02781).
3) S-Adenosylmethioninamine => 5'-Methylthioadenosine. S-Adenosylmethioninamine + Putrescine <=> 5'-Methylthioadenosine + Spermidine (R01920, EC 2.5.1.16). Catalysed by spermidine synthase: speE_1 (GARCT_00700), speE_2 (GARCT_01752), speE_3 (GARCT_03388).
4) 5'-Methylthioadenosine => 5-Methylthio-D-ribose. 5'-Methylthioadenosine + H2O <=> Adenine + 5-Methylthio-D-ribose (R01401, EC 3.2.2.9). Catalysed by adenosylhomocysteine nucleosidase: mtnN (GARCT_02596).
5) 5-Methylthio-D-ribose => S-Methyl-5-thio-D-ribose 1-phosphate. ATP + 5-Methylthio-D-ribose <=> ADP + S-Methyl-5-thio-D-ribose 1-phosphate (R04143, EC 2.7.1.100). Catalysed by 5-methylthioribose kinase: mtnK (GARCT_00962).
  Alternative to steps 4-5: 5'-Methylthioadenosine => S-Methyl-5-thio-D-ribose 1-phosphate. 5'-Methylthioadenosine + Orthophosphate <=> Adenine + S-Methyl-5-thio-D-ribose 1-phosphate (R01402, EC 2.4.2.28). Catalysed by purine-nucleoside/S-methyl-5'-thioadenosine phosphorylase / adenosine deaminase: GARCT_01150.
6) S-Methyl-5-thio-D-ribose 1-phosphate <=> S-Methyl-5-thio-D-ribulose 1-phosphate (R04420, EC 5.3.1.23). Catalysed by methylthioribose-1-phosphate isomerase: mtnA (GARCT_00961).
7) S-Methyl-5-thio-D-ribulose 1-phosphate => 2,3-Diketo-5-methylthiopentyl-1-phosphate. S-Methyl-5-thio-D-ribulose 1-phosphate <=> 2,3-Diketo-5-methylthiopentyl-1-phosphate + H2O (R07392, EC 4.2.1.109). Catalysed by methylthioribulose-1-phosphate dehydratase: mtnB (GARCT_00967).
8) 2,3-Diketo-5-methylthiopentyl-1-phosphate <=> 2-Hydroxy-3-keto-5-methylthiopentenyl-1-phosphate (R07393, EC 5.3.2.5). Catalysed by 2,3-diketo-5-methylthiopentyl-1-phosphate enolase: mtnW (GARCT_00965).
9) 2-Hydroxy-3-keto-5-methylthiopentenyl-1-phosphate => 1,2-Dihydroxy-5-(methylthio)pent-1-en-3-one. 2-Hydroxy-3-keto-5-methylthiopentenyl-1-phosphate + H2O <=> 1,2-Dihydroxy-5-(methylthio)pent-1-en-3-one + Orthophosphate (R07394, EC 3.1.3.87). Catalysed by 2-hydroxy-3-keto-5-methylthiopentenyl-1-phosphate phosphatase: mtnX (GARCT_00966).
10) 1,2-Dihydroxy-5-(methylthio)pent-1-en-3-one => 4-Methylthio-2-oxobutanoic acid. 1,2-Dihydroxy-5-(methylthio)pent-1-en-3-one + Oxygen <=> 4-Methylthio-2-oxobutanoic acid + Formate (R07364, EC 1.13.11.54). Catalysed by 1,2-dihydroxy-3-keto-5-methylthiopentene dioxygenase: mtnD (GARCT_00968).
11) 4-Methylthio-2-oxobutanoic acid <=> L-Methionine. L-Glutamine + 4-Methylthio-2-oxobutanoic acid <=> 2-Oxoglutaramate + L-Methionine (R12507, EC 2.6.1.117). Catalysed by L-glutamine---4-(methylsulfanyl)-2-oxobutanoate aminotransferase: dapL_2 (GARCT_00964).

## Reaction sequence 2 (genes listed for only part of it)
1) L-Aspartate => 4-Phospho-L-aspartate. ATP + L-Aspartate <=> ADP + 4-Phospho-L-aspartate (R00480, EC 2.7.2.4). Catalysed by aspartate kinase: lysC (GARCT_01284), yclM (GARCT_03235).
2) 4-Phospho-L-aspartate => L-Aspartate 4-semialdehyde. L-Aspartate 4-semialdehyde + Orthophosphate + NADP+ <=> 4-Phospho-L-aspartate + NADPH + H+ (R02291, EC 1.2.1.11). Catalysed by aspartate-semialdehyde dehydrogenase: asd (GARCT_01283).
3) L-Aspartate 4-semialdehyde <=> L-Homoserine. L-Homoserine + NAD+ <=> L-Aspartate 4-semialdehyde + NADH + H+ (R01773, EC 1.1.1.3). Catalysed by homoserine dehydrogenase: hom (GARCT_02998). Alternatively: L-Homoserine + NADP+ <=> L-Aspartate 4-semialdehyde + NADPH + H+ (R01775, EC 1.1.1.3). Catalysed by homoserine dehydrogenase: hom.
4) L-Homoserine <=> O-Succinyl-L-homoserine. Succinyl-CoA + L-Homoserine <=> CoA + O-Succinyl-L-homoserine (R01777, EC 2.3.1.46). Catalysed by homoserine O-succinyltransferase/O-acetyltransferase: metA (GARCT_01806).
5) O-Succinyl-L-homoserine => L-Cystathionine. O-Succinyl-L-homoserine + L-Cysteine <=> L-Cystathionine + Succinate (R03260, EC 2.5.1.48). Catalysed by cystathionine gamma-synthase: metI (GARCT_00841).
6) From the product of step 3: L-Homoserine => O-Phospho-L-homoserine. ATP + L-Homoserine <=> ADP + O-Phospho-L-homoserine (R01771, EC 2.7.1.39). Catalysed by homoserine kinase: thrB_2 (GARCT_02996).
7) O-Phospho-L-homoserine => L-Cystathionine. Reaction R13363. No gene is listed for this step.
8) L-Cystathionine => L-Homocysteine. L-Cystathionine + H2O <=> L-Homocysteine + Ammonia + Pyruvate (R01286, EC 4.4.1.13). Catalysed by cysteine-S-conjugate beta-lyase: metC (GARCT_00842); cysteine-S-conjugate beta-lyase: patB (GARCT_02963).
9) L-Homocysteine => L-Methionine. 5-Methyltetrahydrofolate + L-Homocysteine <=> Tetrahydrofolate + L-Methionine (R00946, EC 2.1.1.13). Catalysed by 5-methyltetrahydrofolate--homocysteine methyltransferase: metH (GARCT_00712); methionine synthase / methylenetetrahydrofolate reductase (NADH): yitJ (GARCT_00713).

## Reaction sequence 3
1) L-Methionine => S-Adenosyl-L-methionine. Reaction R00177 (metK), as in step 1 of reaction sequence 1.
2) S-Adenosyl-L-methionine <=> S-Adenosyl-L-homocysteine (R10404, EC 2.1.1.-). Catalysed by putative AdoMet-dependent methyltransferase: yrrT (GARCT_02597).
3) S-Adenosyl-L-homocysteine => S-Ribosyl-L-homocysteine. S-Adenosyl-L-homocysteine + H2O <=> S-Ribosyl-L-homocysteine + Adenine (R00194, EC 3.2.2.9). Catalysed by adenosylhomocysteine nucleosidase: mtnN.
4) S-Ribosyl-L-homocysteine => L-Homocysteine. S-Ribosyl-L-homocysteine <=> (S)-4,5-Dihydroxypentane-2,3-dione + L-Homocysteine (R01291, EC 4.4.1.21). Catalysed by S-ribosylhomocysteine lyase: luxS (GARCT_02892).
5) L-Homocysteine => L-Cystathionine. O-Acetyl-L-serine + L-Homocysteine <=> L-Cystathionine + Acetate (R10305, EC 2.5.1.134). Catalysed by cystathionine beta-synthase (O-acetyl-L-serine): mccA (GARCT_02595).
6) L-Cystathionine <=> L-Cysteine. L-Cystathionine + H2O <=> L-Cysteine + Ammonia + 2-Oxobutanoate (R01001, EC 4.4.1.1). Catalysed by cystathionine gamma-lyase / homocysteine desulfhydrase: mccB (GARCT_02594).

## Reaction sequence 4
1) L-Serine <=> O-Acetyl-L-serine. L-Serine + Acetyl-CoA <=> O-Acetyl-L-serine + CoA (R00586, EC 2.3.1.30). Catalysed by serine O-acetyltransferase: cysE (GARCT_00110).
2) O-Acetyl-L-serine + Hydrogen sulfide => L-Cysteine. O-Acetyl-L-serine + Hydrogen sulfide <=> L-Cysteine + Acetate (R00897, EC 2.5.1.47). Catalysed by cysteine synthase: cysK_1 (GARCT_00077), cysK_2 (GARCT_01533).

## Further reactions
  S-Adenosyl-L-methionine => S-Adenosyl-L-homocysteine. S-Adenosyl-L-methionine + DNA cytosine <=> S-Adenosyl-L-homocysteine + 5-Methylcytosine in DNA (R04858, EC 2.1.1.37). Catalysed by DNA (cytosine-5)-methyltransferase 1: hhaIM (GARCT_02574), haeIIIM (GARCT_p00004).
  4-Methylthio-2-oxobutanoic acid => L-Methionine. L-Methionine + H2O + Oxygen <=> 4-Methylthio-2-oxobutanoic acid + Ammonia + Hydrogen peroxide (R00648, EC 1.4.3.2). Catalysed by L-amino-acid oxidase: rebO (GARCT_00339).
  5'-Methylthioadenosine => 5'-S-Methyl-5'-thioinosine. 5'-Methylthioadenosine + H2O <=> 5'-S-Methyl-5'-thioinosine + Ammonia (R09660, EC 3.5.4.31). Catalysed by 5-methylthioadenosine/S-adenosylhomocysteine deaminase: triA (GARCT_02062).
  1,2-Dihydroxy-5-(methylthio)pent-1-en-3-one => 3-(Methylthio)propanoate. 1,2-Dihydroxy-5-(methylthio)pent-1-en-3-one + Oxygen <=> 3-(Methylthio)propanoate + Formate + CO (R07363, EC 1.13.11.53). Catalysed by 1,2-dihydroxy-3-keto-5-methylthiopentene dioxygenase: mtnD.
  S-Inosyl-L-homocysteine => S-Adenosyl-L-homocysteine. S-Adenosyl-L-homocysteine + H2O <=> S-Inosyl-L-homocysteine + Ammonia (R00193, EC 3.5.4.28). Catalysed by 5-methylthioadenosine/S-adenosylhomocysteine deaminase: triA.
  L-Homoserine => O-Acetyl-L-homoserine. Acetyl-CoA + L-Homoserine <=> CoA + O-Acetyl-L-homoserine (R01776, EC 2.3.1.31). Catalysed by homoserine O-succinyltransferase/O-acetyltransferase: metA.
  O-Acetyl-L-homoserine => L-Homocysteine. O-Acetyl-L-homoserine + Thiosulfate + Thioredoxin + H+ <=> L-Homocysteine + Sulfite + Thioredoxin disulfide + Acetate (R02026). Catalysed by cystathionine gamma-synthase: metI.
  O-Acetyl-L-homoserine => L-Cystathionine. O-Acetyl-L-homoserine + L-Cysteine <=> L-Cystathionine + Acetate (R03217, EC 2.5.1.48). Catalysed by cystathionine gamma-synthase: metI.
  O-Succinyl-L-homoserine => 2-Oxobutanoate. O-Succinyl-L-homoserine + H2O <=> 2-Oxobutanoate + Succinate + Ammonia (R00999, EC 2.5.1.48). Catalysed by cystathionine gamma-synthase: metI.
  2-Oxobutanoate <=> (S)-2-Aminobutanoate. (S)-2-Aminobutanoate + 2-Oxoglutarate <=> 2-Oxobutanoate + L-Glutamate (R10991, EC 2.6.1.42). Catalysed by branched-chain amino acid aminotransferase: ilvE_2 (GARCT_02705).
  O-Succinyl-L-homoserine => L-Homocysteine. O-Succinyl-L-homoserine + Hydrogen sulfide <=> L-Homocysteine + Succinate (R01288, EC 2.5.1.48). Catalysed by cystathionine gamma-synthase: metI.
  L-Cysteine <=> Pyruvate. L-Cysteine + H2O <=> Hydrogen sulfide + Pyruvate + Ammonia (R00782, EC 4.4.1.1, 4.4.1.13). Catalysed by cysteine-S-conjugate beta-lyase: metC; cysteine-S-conjugate beta-lyase: patB; cystathionine gamma-lyase / homocysteine desulfhydrase: mccB.
  3-Sulfino-L-alanine => 3-Sulfinylpyruvate. 3-Sulfino-L-alanine + 2-Oxoglutarate <=> 3-Sulfinylpyruvate + L-Glutamate (R02619, EC 2.6.1.1). Catalysed by aspartate aminotransferase: GARCT_02149.
  Mercaptopyruvate => 3-Mercaptolactate. 3-Mercaptolactate + NAD+ <=> Mercaptopyruvate + NADH + H+ (R03104, EC 1.1.1.27). Catalysed by L-lactate dehydrogenase: ldh_1 (GARCT_00521).
  Mercaptopyruvate => Pyruvate. Mercaptopyruvate + Thioredoxin <=> Hydrogen sulfide + Pyruvate + Thioredoxin disulfide (R03105, EC 2.8.1.2). Catalysed by thiosulfate/3-mercaptopyruvate sulfurtransferase: sseA (GARCT_01564).
  L-Cysteine <=> Mercaptopyruvate. L-Cysteine + 2-Oxoglutarate <=> Mercaptopyruvate + Glutamate (R00896, EC 2.6.1.1). Catalysed by aspartate aminotransferase: GARCT_02149.
  L-Cysteate <=> 3-Sulfopyruvate. L-Cysteate + 2-Oxoglutarate <=> 3-Sulfopyruvate + L-Glutamate (R02433, EC 2.6.1.1). Catalysed by aspartate aminotransferase: GARCT_02149.
  L-Cystine => Thiocysteine. L-Cystine + H2O <=> Pyruvate + Ammonia + Thiocysteine (R02408, EC 4.4.1.1, 4.4.1.13). Catalysed by cysteine-S-conjugate beta-lyase: metC; cysteine-S-conjugate beta-lyase: patB; cystathionine gamma-lyase / homocysteine desulfhydrase: mccB.
  L-Serine => Dehydroalanine. L-Serine <=> Dehydroalanine + H2O (R00590, EC 4.3.1.17). Catalysed by L-serine dehydratase: sdhB (GARCT_01192), sdhA (GARCT_01193).
  O-Phospho-L-serine <=> 3-Phosphonooxypyruvate. O-Phospho-L-serine + 2-Oxoglutarate <=> 3-Phosphonooxypyruvate + L-Glutamate (R04173, EC 2.6.1.52). Catalysed by phosphoserine aminotransferase: serC (GARCT_00626).
  3-Phosphonooxypyruvate <=> 3-Phospho-D-glycerate. 3-Phospho-D-glycerate + NAD+ <=> 3-Phosphonooxypyruvate + NADH + H+ (R01513, EC 1.1.1.95). Catalysed by D-3-phosphoglycerate dehydrogenase / 2-oxoglutarate reductase: serA (GARCT_02223).
  O-Phospho-L-serine => L-Cysteine. O-Phospho-L-serine + Hydrogen sulfide <=> L-Cysteine + Orthophosphate (R07274, EC 2.5.1.47). Catalysed by cysteine synthase: cysK_1, cysK_2.
  L-Methionine S-oxide => L-Methionine. L-Methionine + Thioredoxin disulfide + H2O <=> L-Methionine S-oxide + Thioredoxin (R02025, EC 1.8.4.14). Catalysed by L-methionine (R)-S-oxide reductase: msrC (GARCT_02831).
  (2R)-3-Sulfolactate <=> 3-Sulfopyruvate. (2R)-3-Sulfolactate + NAD+ <=> 3-Sulfopyruvate + NADH + H+ (R07136, EC 1.1.1.37). Catalysed by malate dehydrogenase: mdh (GARCT_02789).

This pathway is Cysteine and methionine metabolism - Geobacillus sp. 12AMOR1.
KEGG pathway gea00270
Class: Metabolism > Amino acid metabolism

Cysteine and methionine are sulfur-containing amino acids. Cysteine is synthesized from serine through different pathways in different organism groups. In bacteria and plants, cysteine is converted from serine (via acetylserine) by transfer of hydrogen sulfide. In animals, methionine-derived homocysteine is used as sulfur source and its condensation product with serine (cystathionine) is converted to cysteine. Cysteine is metabolized to pyruvate in multiple routes. Methionine is an essential amino acid, which animals cannot synthesize. In bacteria and plants, methionine is synthesized from aspartate. S-Adenosylmethionine (SAM), synthesized from methionine and ATP, is a methyl group donor in many important transfer reactions including DNA methylation for regulation of gene expression. SAM may also be used to regenerate methionine in the methionine salvage pathway.

## Modules complete in this genome
  Cysteine biosynthesis, serine => cysteine (M00021)
  Methionine salvage pathway (M00034)
  Methionine biosynthesis, aspartate => homoserine => methionine (M00017)
  Cysteine biosynthesis, methionine => cysteine (M00609)
